A KEGG organism pathway
Organism: Nocardioides sp. WV_118_6 (Prokaryotes > Bacteria > Actinomycetota > Nocardioides)
Genes are placed on KEGG's reference pathway by orthology. The organism may not use every step.
Only part of this genome's gene assignments is listed here.

## Reaction sequence 1 (genes listed for only part of it)
1) D-Glucose 1-phosphate => dTDP-glucose. dTTP + D-Glucose 1-phosphate <=> Diphosphate + dTDP-glucose (R02328, EC 2.7.7.24). Catalysed by glucose-1-phosphate thymidylyltransferase: rfbA (ABFU82_23655).
2) dTDP-glucose => dTDP-4-oxo-6-deoxy-D-glucose. dTDP-glucose <=> dTDP-4-oxo-6-deoxy-D-glucose + H2O (R06513, EC 4.2.1.46). Catalysed by dTDP-glucose 4,6-dehydratase: rfbB (ABFU82_23650).
3) dTDP-4-oxo-6-deoxy-D-glucose => dTDP-4-dehydro-beta-L-rhamnose. Reaction R06514.
4) dTDP-4-dehydro-beta-L-rhamnose => dTDP-L-rhamnose. Reaction R02777.

Name of this pathway: Polyketide sugar unit biosynthesis - Nocardioides sp. WV_118_6
KEGG pathway nocw00523
Class: Metabolism > Metabolism of terpenoids and polyketides

## Modules complete in this genome
  dTDP-L-Rha biosynthesis, Glc-1P => dTDP-L-Rha (M00793)
